dipicolinate biosynthesis in an organism or community that the file does not name
Subsystem of IAI1 (PaulineGHG/aucomana), a genome-scale metabolic model of an organism or community that the file does not name. It holds 3 reactions and 7 genes.

reaction | equation | compartment | EC | gene rule | PMID
ASPARTATE-SEMIALDEHYDE-DEHYDROGENASE-RXN: aspartate-semialdehyde dehydrogenase, NAD(P)-binding | NADP+ + L-aspartate 4-semialdehyde + phosphate <-> L-aspartyl-4-phosphate + NADPH + H+ | cytosol | - | (ECIAI1_2396) or (ECIAI1_3579) | -
ASPARTATEKIN-RXN: fused aspartokinase I; homoserine dehydrogenase I | L-aspartate + ATP -> L-aspartyl-4-phosphate + ADP | cytosol | - | (ECIAI1_0002) or (ECIAI1_2509) or (ECIAI1_4149) or (ECIAI1_4249) | -
DIHYDRODIPICSYN-RXN: dihydrodipicolinate synthase | pyruvate + L-aspartate 4-semialdehyde -> (2S,4S)-4-hydroxy-2,3,4,5-tetrahydrodipicolinate + H2O + H+ | cytosol | - | ECIAI1_2529 | -

Genes: ECIAI1_2396, ECIAI1_3579, ECIAI1_0002, ECIAI1_2509, ECIAI1_4149, ECIAI1_4249, ECIAI1_2529